Lactobacillus plantarum strain DSM 13273 (Tjmoutinho/Lactobacillus): beta-Alanine metabolism
Organism: Lactiplantibacillus plantarum
4 reactions and 4 genes.
The model file names no subsystems; reactions are grouped by the subsystem or pathway that their identifiers have in BiGG, VMH, KEGG or MetaCyc, so a group may be only a fragment of its pathway.

1. N-Acetyl-beta-alanine amidohydrolase (rxn00658_c), EC 3.5.1.21
   H2O + N-Acetyl-beta-alanine <=> Acetate + beta-Alanine  (cytosol)
   Genes: 1590_._166_._peg_._689

2. 3-aminopropanal:NAD+ oxidoreductase (rxn00653_c), EC 1.2.1.-, 1.2.1.19, 1.2.1.3
   NADH + 2 H+ + beta-Alanine <=> H2O + NAD + 3-Aminopropanal  (cytosol)
   Genes: 1590_._166_._peg_._176

3. beta-alanyl-CoA ammonia-lyase (acryloyl-CoA-forming) (rxn02182_c), EC 4.3.1.6
   beta-Alanyl-CoA <=> NH3 + Acrylyl-CoA  (cytosol)
   Genes: 1590_._166_._peg_._828

4. L-aspartate 1-carboxy-lyase (beta-alanine-forming) (rxn00346_c), EC 4.1.1.11, 4.1.1.15
   L-Aspartate + H+ => CO2 + beta-Alanine  (cytosol)
   Genes: 1590_._166_._peg_._1987

Genes: 1590_._166_._peg_._689, 1590_._166_._peg_._828, 1590_._166_._peg_._1987, 1590_._166_._peg_._176